Pathway: Metabolic pathways - Vibrio vulnificus CMCP6 (part 4 of 8)
KEGG pathway vvu01100
Organism: Vibrio vulnificus CMCP6 (Prokaryotes > Bacteria > other Gammaproteobacteria > Vibrio)
Genes are placed on KEGG's reference pathway by orthology. The organism may not use every step.

[Molybdenum cofactor biosynthesis, GTP => molybdenum cofactor (module M00880, complete in this genome)]
4. Molybdopterin <=> Adenylated molybdopterin. ATP + Molybdopterin <=> Diphosphate + Adenylated molybdopterin (R09726, EC 2.7.7.75). Catalysed by molybdopterin adenylyltransferase: moaB (VV1_3087).
5. Adenylated molybdopterin <=> Molybdoenzyme molybdenum cofactor. Adenylated molybdopterin + Molybdate <=> Molybdoenzyme molybdenum cofactor + AMP + H2O (R09735, EC 2.10.1.1). Catalysed by molybdopterin molybdotransferase: mobB (VV1_2572), VV2_0544.

[Adenine ribonucleotide biosynthesis, IMP => ADP,ATP (module M00049, complete in this genome)]
1. IMP <=> N6-(1,2-Dicarboxyethyl)-AMP. GTP + IMP + L-Aspartate <=> GDP + Orthophosphate + N6-(1,2-Dicarboxyethyl)-AMP (R01135, EC 6.3.4.4). Catalysed by adenylosuccinate synthase: purA (VV1_1299), VV2_0768.
2. N6-(1,2-Dicarboxyethyl)-AMP <=> AMP. N6-(1,2-Dicarboxyethyl)-AMP <=> Fumarate + AMP (R01083, EC 4.3.2.2). Catalysed by adenylosuccinate lyase: purB.
3. AMP <=> ADP. ATP + AMP <=> 2 ADP (R00127, EC 2.7.4.3). Catalysed by adenylate kinase: VV1_0188.
4. ADP <=> ATP. ATP + NDP <=> ADP + Nucleoside triphosphate (R00331, EC 2.7.4.6). Catalysed by nucleoside-diphosphate kinase: VV1_0430.

[CMP-KDO biosynthesis, ribulose-5P => CMP-KDO (module M00063, complete in this genome)]
1. D-Ribulose 5-phosphate <=> D-Arabinose 5-phosphate. D-Arabinose 5-phosphate <=> D-Ribulose 5-phosphate (R01530, EC 5.3.1.13). Catalysed by arabinose-5-phosphate isomerase: VV1_0687.
2. D-Arabinose 5-phosphate <=> 3-Deoxy-D-manno-octulosonate 8-phosphate. 3-Deoxy-D-manno-octulosonate 8-phosphate + Orthophosphate <=> Phosphoenolpyruvate + D-Arabinose 5-phosphate + H2O (R03254, EC 2.5.1.55). Catalysed by 2-dehydro-3-deoxyphosphooctonate aldolase (KDO 8-P synthase): kdsA (VV1_0249).
3. 3-Deoxy-D-manno-octulosonate 8-phosphate <=> 3-Deoxy-D-manno-octulosonate. 3-Deoxy-D-manno-octulosonate 8-phosphate + H2O <=> 3-Deoxy-D-manno-octulosonate + Orthophosphate (R03350, EC 3.1.3.45). Catalysed by 3-deoxy-D-manno-octulosonate 8-phosphate phosphatase (KDO 8-P phosphatase): VV1_0688.
4. 3-Deoxy-D-manno-octulosonate <=> CMP-3-deoxy-D-manno-octulosonate. CTP + 3-Deoxy-D-manno-octulosonate <=> Diphosphate + CMP-3-deoxy-D-manno-octulosonate (R03351, EC 2.7.7.38). Catalysed by 3-deoxy-manno-octulosonate cytidylyltransferase (CMP-KDO synthetase): kdsB (VV1_2088).

[C1-unit interconversion, prokaryotes (module M00140, complete in this genome)]
1. Tetrahydrofolate <=> 5,10-Methylenetetrahydrofolate. 5,10-Methylenetetrahydrofolate + Glycine + H2O <=> Tetrahydrofolate + L-Serine (R00945, EC 2.1.2.1). Catalysed by glycine hydroxymethyltransferase: VV1_0286, VV2_0188.
2. 5,10-Methylenetetrahydrofolate <=> 5,10-Methenyltetrahydrofolate. 5,10-Methylenetetrahydrofolate + NADP+ <=> 5,10-Methenyltetrahydrofolate + NADPH (R01220, EC 1.5.1.5). Catalysed by methylenetetrahydrofolate dehydrogenase (NADP+) / methenyltetrahydrofolate cyclohydrolase: VV1_2022.
3. 5,10-Methenyltetrahydrofolate <=> 10-Formyltetrahydrofolate. 5,10-Methenyltetrahydrofolate + H2O <=> 10-Formyltetrahydrofolate + H+ (R01655, EC 3.5.4.9). Catalysed by methylenetetrahydrofolate dehydrogenase (NADP+) / methenyltetrahydrofolate cyclohydrolase: VV1_2022.
4. 10-Formyltetrahydrofolate <=> Tetrahydrofolate. Tetrahydrofolate + Formate + ATP <=> ADP + Orthophosphate + 10-Formyltetrahydrofolate (R00943, EC 6.3.4.3). Catalysed by formate--tetrahydrofolate ligase: VV2_0216.

[Histidine degradation, histidine => N-formiminoglutamate => glutamate (module M00045, complete in this genome)]
1. L-Histidine <=> Urocanate. L-Histidine <=> Urocanate + Ammonia (R01168, EC 4.3.1.3). Catalysed by histidine ammonia-lyase: VV1_0053, hutH (VV1_2389).
2. Urocanate <=> 4-Imidazolone-5-propanoate. 4-Imidazolone-5-propanoate <=> Urocanate + H2O (R02914, EC 4.2.1.49). Catalysed by urocanate hydratase: hutU (VV1_2390).
3. 4-Imidazolone-5-propanoate <=> N-Formimino-L-glutamate. 4-Imidazolone-5-propanoate + H2O <=> N-Formimino-L-glutamate (R02288, EC 3.5.2.7). Catalysed by imidazolonepropionase: hutI (VV1_2392).
4. N-Formimino-L-glutamate <=> N-Formyl-L-glutamate. Reaction R02286. No gene is listed for this step.
5. N-Formyl-L-glutamate <=> L-Glutamate. Reaction R00525. No gene is listed for this step.
Alternative to steps 4-5: N-Formimino-L-glutamate <=> L-Glutamate. N-Formimino-L-glutamate + H2O <=> L-Glutamate + Formamide (R02285, EC 3.5.3.8). Catalysed by formiminoglutamase: hutG (VV1_2391).

[Assimilatory sulfate reduction, sulfate => H2S (module M00176, complete in this genome)]
1. Sulfate <=> Adenylyl sulfate. ATP + Sulfate <=> Diphosphate + Adenylyl sulfate (R00529, EC 2.7.7.4). Catalysed by sulfate adenylyltransferase subunit 1: VV1_0725; sulfate adenylyltransferase subunit 2: VV1_0726.
2. Adenylyl sulfate <=> 3'-Phosphoadenylyl sulfate. ATP + Adenylyl sulfate <=> ADP + 3'-Phosphoadenylyl sulfate (R00509, EC 2.7.1.25). Catalysed by adenylylsulfate kinase: VV1_0723.
3. 3'-Phosphoadenylyl sulfate <=> Sulfite. Thioredoxin + 3'-Phosphoadenylyl sulfate <=> Thioredoxin disulfide + Sulfite + Adenosine 3',5'-bisphosphate (R02021, EC 1.8.4.8). Catalysed by phosphoadenosine phosphosulfate reductase: cysH (VV1_1404).
4. Sulfite <=> Hydrogen sulfide. Hydrogen sulfide + 3 NADP+ + 3 H2O <=> Sulfite + 3 NADPH + 3 H+ (R00858, EC 1.8.1.2). Catalysed by sulfite reductase (NADPH) flavoprotein alpha-component: VV1_1402; sulfite reductase (NADPH) hemoprotein beta-component: cysI (VV1_1403).

[Glycine cleavage system (module M00621, complete in this genome)]
1. Glycine + Lipoylprotein <=> [Protein]-S8-aminomethyldihydrolipoyllysine + CO2 (R03425, EC 1.4.4.2). Catalysed by glycine cleavage system P protein (glycine dehydrogenase): gcvP (VV2_0186).
2. [Protein]-S8-aminomethyldihydrolipoyllysine + Tetrahydrofolate <=> Dihydrolipoylprotein + 5,10-Methylenetetrahydrofolate + Ammonia (R04125, EC 2.1.2.10). Catalysed by glycine cleavage system T protein (aminomethyltransferase): gcvT (VV2_0190).
3. Dihydrolipoylprotein <=> Lipoylprotein. Dihydrolipoylprotein + NAD+ <=> Lipoylprotein + NADH + H+ (R03815, EC 1.8.1.4). Catalysed by dihydrolipoyl dehydrogenase: lpdA.
4. From the substrate of step 2: Glycine + Tetrahydrofolate <=> Ammonia + 5,10-Methylenetetrahydrofolate. Glycine + Tetrahydrofolate + NAD+ <=> 5,10-Methylenetetrahydrofolate + Ammonia + CO2 + NADH + H+ (R01221, EC 1.4.1.27). Catalysed by glycine cleavage system P protein (glycine dehydrogenase): gcvP; dihydrolipoyl dehydrogenase: lpdA; glycine cleavage system T protein (aminomethyltransferase): gcvT; glycine cleavage system H protein: gcvH (VV2_0187).

[Galactose degradation, Leloir pathway, galactose => alpha-D-glucose-1P (module M00632, complete in this genome)]
1. D-Galactose <=> alpha-D-Galactose (R10619, EC 5.1.3.3). Catalysed by aldose 1-epimerase: galM (VV1_1773).
2. alpha-D-Galactose <=> alpha-D-Galactose 1-phosphate. ATP + alpha-D-Galactose <=> ADP + alpha-D-Galactose 1-phosphate (R01092, EC 2.7.1.6). Catalysed by galactokinase: galK (VV1_1772).
3. alpha-D-Galactose 1-phosphate + UDP-glucose <=> UDP-alpha-D-galactose + D-Glucose 1-phosphate. UDP-glucose + alpha-D-Galactose 1-phosphate <=> D-Glucose 1-phosphate + UDP-alpha-D-galactose (R00955, EC 2.7.7.12). Catalysed by UDPglucose--hexose-1-phosphate uridylyltransferase: galT (VV1_1771), galT (VV2_1094).
4. UDP-alpha-D-galactose <=> UDP-glucose. UDP-glucose <=> UDP-alpha-D-galactose (R00291, EC 5.1.3.2). Catalysed by UDP-glucose 4-epimerase: galE (VV1_1342), galE (VV1_1770), galE (VV2_1095).

[Dissimilatory nitrate reduction, nitrate => ammonia (module M00530, complete in this genome)]
1. Nitrate <=> Nitrite. Nitrite + Acceptor + H2O <=> Nitrate + Reduced acceptor (R00798, EC 1.7.99.-). Catalysed by assimilatory nitrate reductase catalytic subunit: VV2_0398; nitrate reductase (cytochrome): napA (VV2_0721); nitrate reductase (cytochrome), electron transfer subunit: VV2_0722. Alternatively: 2 Ferrocytochrome + Nitrate <=> 2 Ferricytochrome + Nitrite + H2O (R03071, EC 1.9.6.1). Catalysed by nitrate reductase (cytochrome): napA.
2. Nitrite <=> Ammonia. Ammonia + 3 NAD+ + 2 H2O <=> Nitrite + 3 NADH + 3 H+ (R00787, EC 1.7.1.15). Catalysed by nitrite reductase (NADH) large subunit: VV2_0370, VV2_0390; nitrite reductase (NADH) small subunit: VV2_0369, VV2_0389. Alternatively: Ammonia + 2 H2O + 6 Ferricytochrome c <=> Nitrite + 6 Ferrocytochrome c + 6 H+ (R05712, EC 1.7.2.2). Catalysed by nitrite reductase (cytochrome c-552): VV1_3035.

[Leucine biosynthesis, 2-oxoisovalerate => 2-oxoisocaproate (module M00432, complete in this genome)]
1. 3-Methyl-2-oxobutanoic acid + Acetyl-CoA <=> alpha-Isopropylmalate. alpha-Isopropylmalate + CoA <=> Acetyl-CoA + 3-Methyl-2-oxobutanoic acid + H2O (R01213, EC 2.3.3.13). Catalysed by 2-isopropylmalate synthase: leuA (VV1_0654).
2. alpha-Isopropylmalate => (2R,3S)-3-Isopropylmalate. alpha-Isopropylmalate <=> 2-Isopropylmaleate + H2O (R03968, EC 4.2.1.33). Catalysed by 3-isopropylmalate/(R)-2-methylmalate dehydratase large subunit: VV1_0656; 3-isopropylmalate/(R)-2-methylmalate dehydratase small subunit: VV1_0657. Then: (2R,3S)-3-Isopropylmalate <=> 2-Isopropylmaleate + H2O (R04001, EC 4.2.1.33). Catalysed by 3-isopropylmalate/(R)-2-methylmalate dehydratase large subunit: VV1_0656; 3-isopropylmalate/(R)-2-methylmalate dehydratase small subunit: VV1_0657.
3. (2R,3S)-3-Isopropylmalate <=> 4-Methyl-2-oxopentanoate. (2R,3S)-3-Isopropylmalate + NAD+ <=> (2S)-2-Isopropyl-3-oxosuccinate + NADH + H+ (R04426, EC 1.1.1.85). Catalysed by 3-isopropylmalate dehydrogenase: leuB (VV1_0655). Then: 4-Methyl-2-oxopentanoate + CO2 <=> (2S)-2-Isopropyl-3-oxosuccinate (R01652). Non-enzymatic.

[Fatty acid biosynthesis, initiation (module M00082, complete in this genome)]
1. Acetyl-CoA <=> Malonyl-CoA. ATP + Acetyl-CoA + HCO3- <=> ADP + Orthophosphate + Malonyl-CoA (R00742, EC 6.4.1.2). Catalysed by acetyl-CoA carboxylase, biotin carboxylase subunit: accC (VV1_1234); acetyl-CoA carboxylase carboxyl transferase subunit alpha: accA (VV1_1876); acetyl-CoA carboxylase carboxyl transferase subunit beta: accD (VV1_1993); acetyl-CoA carboxylase biotin carboxyl carrier protein: accB (VV1_1235).
2. Malonyl-CoA <=> Malonyl-[acyl-carrier protein]. Malonyl-CoA + Acyl-carrier protein <=> CoA + Malonyl-[acyl-carrier protein] (R01626, EC 2.3.1.39). Catalysed by [acyl-carrier-protein] S-malonyltransferase: fabD (VV1_3010).
3. From the substrate of step 1: Acetyl-CoA <=> Acetyl-[acyl-carrier protein]. Reaction R01624. No gene is listed for this step.
4. Acetyl-[acyl-carrier protein] + Malonyl-[acyl-carrier protein] <=> Acetoacetyl-[acp]. Reaction R04355 (VV1_0058, VV1_1986, VV1_0061), as in step 1 of module M00083.
Alternative to steps 3-4: Acetyl-CoA + Malonyl-[acyl-carrier protein] <=> Acetoacetyl-[acp]. Acetyl-CoA + Malonyl-[acyl-carrier protein] <=> Acetoacetyl-[acp] + CoA + CO2 (R10707, EC 2.3.1.180). Catalysed by 3-oxoacyl-[acyl-carrier-protein] synthase III: VV1_1846, VV1_3011, VV2_0349.

[Glycogen biosynthesis, glucose-1P => glycogen/starch (module M00854, complete in this genome)]
1. D-Glucose 1-phosphate <=> UDP-glucose. UTP + D-Glucose 1-phosphate <=> Diphosphate + UDP-glucose (R00289, EC 2.7.7.9). Catalysed by UTP--glucose-1-phosphate uridylyltransferase: galU (VV1_1428).
2. UDP-glucose <=> Amylose. Reaction R00292. No gene is listed for this step.
3. From the substrate of step 1: D-Glucose 1-phosphate <=> ADP-glucose. ATP + D-Glucose 1-phosphate <=> Diphosphate + ADP-glucose (R00948, EC 2.7.7.27). Catalysed by glucose-1-phosphate adenylyltransferase: glgC (VV1_2131), glgC (VV2_0214).
4. ADP-glucose <=> Amylose. ADP-glucose + Amylose <=> ADP + Amylose (R02421, EC 2.4.1.21). Catalysed by starch synthase: VV1_2132.
5. Amylose <=> Starch (R02110, EC 2.4.1.18). Catalysed by 1,4-alpha-glucan branching enzyme: glgB (VV2_1252).

[Lipoic acid biosynthesis, plants and bacteria, octanoyl-ACP => dihydrolipoyl-E2/H (module M00881, complete in this genome)]
1. Octanoyl-[acp] <=> [Lipoyl-carrier protein E2]-N6-octanoyl-L-lysine. Octanoyl-[acp] + Lipoyl-carrier protein E2 <=> [Lipoyl-carrier protein E2]-N6-octanoyl-L-lysine + Acyl-carrier protein (R12427, EC 2.3.1.181). Catalysed by lipoyl(octanoyl) transferase: lipB (VV1_0283).
2. [Lipoyl-carrier protein E2]-N6-octanoyl-L-lysine <=> Enzyme N6-(dihydrolipoyl)lysine. [Lipoyl-carrier protein E2]-N6-octanoyl-L-lysine + [Fe-S] cluster scaffold protein carrying a [4Fe-4S]2+ cluster + 2 S-Adenosyl-L-methionine + 2 Reduced [2Fe-2S] ferredoxin + 8 H+ <=> Enzyme N6-(dihydrolipoyl)lysine + [Fe-S] cluster scaffold protein + 2 Hydrogen sulfide + 4 Fe2+ + 2 L-Methionine + 2 5'-Deoxyadenosine + 2 Oxidized [2Fe-2S] ferredoxin (R12423, EC 2.8.1.8). Catalysed by lipoyl synthase: lipA (VV1_0284).
3. From the substrate of step 1: Octanoyl-[acp] <=> [Glycine cleavage system H]-N6-octanoyl-L-lysine. Octanoyl-[acp] + Glycine cleavage system H <=> [Glycine cleavage system H]-N6-octanoyl-L-lysine + Acyl-carrier protein (R12428, EC 2.3.1.181). Catalysed by lipoyl(octanoyl) transferase: lipB.
4. [Glycine cleavage system H]-N6-octanoyl-L-lysine <=> Dihydrolipoylprotein. [Glycine cleavage system H]-N6-octanoyl-L-lysine + [Fe-S] cluster scaffold protein carrying a [4Fe-4S]2+ cluster + 2 S-Adenosyl-L-methionine + 2 Reduced [2Fe-2S] ferredoxin + 8 H+ <=> Dihydrolipoylprotein + [Fe-S] cluster scaffold protein + 2 Hydrogen sulfide + 4 Fe2+ + 2 L-Methionine + 2 5'-Deoxyadenosine + 2 Oxidized [2Fe-2S] ferredoxin (R12424, EC 2.8.1.8). Catalysed by lipoyl synthase: lipA.

[Serine biosynthesis, glycerate-3P => serine (module M00020, complete in this genome)]
1. 3-Phospho-D-glycerate <=> 3-Phosphonooxypyruvate. 3-Phospho-D-glycerate + NAD+ <=> 3-Phosphonooxypyruvate + NADH + H+ (R01513, EC 1.1.1.95). Catalysed by D-3-phosphoglycerate dehydrogenase / 2-oxoglutarate reductase: VV1_1546, VV2_0975.
2. 3-Phosphonooxypyruvate <=> O-Phospho-L-serine. O-Phospho-L-serine + 2-Oxoglutarate <=> 3-Phosphonooxypyruvate + L-Glutamate (R04173, EC 2.6.1.52). Catalysed by phosphoserine aminotransferase: serC.
3. O-Phospho-L-serine <=> L-Serine. O-Phospho-L-serine + H2O <=> L-Serine + Orthophosphate (R00582, EC 3.1.3.3). Catalysed by phosphoserine phosphatase: serB (VV1_1730).

[Phenylalanine biosynthesis, chorismate => phenylpyruvate => phenylalanine (module M00024, complete in this genome)]
1. Chorismate <=> Prephenate (R01715, EC 5.4.99.5). Catalysed by chorismate mutase / prephenate dehydratase: VV1_0487; chorismate mutase / prephenate dehydrogenase: VV1_0494.
2. Prephenate <=> Phenylpyruvate. Prephenate <=> Phenylpyruvate + H2O + CO2 (R01373, EC 4.2.1.51, 4.2.1.91). Catalysed by cyclohexadienyl dehydratase: VV1_1025; chorismate mutase / prephenate dehydratase: VV1_0487.
3. Phenylpyruvate <=> L-Phenylalanine. L-Phenylalanine + 2-Oxoglutarate <=> Phenylpyruvate + L-Glutamate (R00694, EC 2.6.1.1, 2.6.1.57, 2.6.1.9). Catalysed by aspartate aminotransferase: VV2_0334; histidinol-phosphate aminotransferase: hisC; aromatic-amino-acid transaminase: VV1_2248.

[Proline biosynthesis, glutamate => proline (module M00015, complete in this genome)]
1. L-Glutamate <=> L-Glutamyl 5-phosphate. ATP + L-Glutamate <=> ADP + L-Glutamyl 5-phosphate (R00239, EC 2.7.2.11). Catalysed by glutamate 5-kinase: VV1_0326.
2. L-Glutamyl 5-phosphate <=> L-Glutamate 5-semialdehyde. L-Glutamate 5-semialdehyde + Orthophosphate + NADP+ <=> L-Glutamyl 5-phosphate + NADPH + H+ (R03313, EC 1.2.1.41). Catalysed by glutamate-5-semialdehyde dehydrogenase: VV1_0325.
3. L-Glutamate 5-semialdehyde <=> (S)-1-Pyrroline-5-carboxylate. L-Glutamate 5-semialdehyde <=> (S)-1-Pyrroline-5-carboxylate + H2O (R03314). Non-enzymatic.
4. (S)-1-Pyrroline-5-carboxylate <=> L-Proline. L-Proline + NADP+ <=> (S)-1-Pyrroline-5-carboxylate + NADPH + H+ (R01251, EC 1.5.1.2). Catalysed by pyrroline-5-carboxylate reductase: proC (VV1_1524).

[Betaine biosynthesis, choline => betaine (module M00555, complete in this genome)]
1. Choline <=> Betaine aldehyde. Choline + Acceptor <=> Betaine aldehyde + Reduced acceptor (R01025, EC 1.1.99.1). Catalysed by choline dehydrogenase: betA (VV2_1688).
2. Betaine aldehyde <=> Betaine. Betaine aldehyde + NAD+ + H2O <=> Betaine + NADH + 2 H+ (R02565, EC 1.2.1.8). Catalysed by betaine-aldehyde dehydrogenase: VV2_1687. Alternatively: Betaine aldehyde + NADP+ + H2O <=> Betaine + NADPH + 2 H+ (R02566, EC 1.2.1.8). Catalysed by betaine-aldehyde dehydrogenase: VV2_1687.

[Phosphatidylethanolamine (PE) biosynthesis, PA => PS => PE (module M00093, complete in this genome)]
1. Phosphatidate <=> CDP-diacylglycerol. CTP + Phosphatidate <=> Diphosphate + CDP-diacylglycerol (R01799, EC 2.7.7.41). Catalysed by phosphatidate cytidylyltransferase: VV1_1865.
2. CDP-diacylglycerol <=> Phosphatidylserine. CDP-diacylglycerol + L-Serine <=> CMP + Phosphatidylserine (R01800, EC 2.7.8.8). Catalysed by CDP-diacylglycerol---serine O-phosphatidyltransferase: VV1_1195.
3. Phosphatidylserine <=> Phosphatidylethanolamine. Phosphatidylserine <=> Phosphatidylethanolamine + CO2 (R02055, EC 4.1.1.65). Catalysed by phosphatidylserine decarboxylase: psd (VV1_1284).

[Arginine biosynthesis, ornithine => arginine (module M00844, complete in this genome)]
1. Carbamoyl phosphate + L-Ornithine <=> L-Citrulline. Carbamoyl phosphate + L-Ornithine <=> Orthophosphate + L-Citrulline (R01398, EC 2.1.3.3). Catalysed by ornithine carbamoyltransferase: argF (VV1_1466).
2. L-Citrulline + L-Aspartate <=> N-(L-Arginino)succinate. ATP + L-Citrulline + L-Aspartate <=> AMP + Diphosphate + N-(L-Arginino)succinate (R01954, EC 6.3.4.5). Catalysed by argininosuccinate synthase: argG (VV1_1373).
3. N-(L-Arginino)succinate <=> L-Arginine + Fumarate. N-(L-Arginino)succinate <=> Fumarate + L-Arginine (R01086, EC 4.3.2.1). Catalysed by argininosuccinate lyase / amino-acid N-acetyltransferase: argH.

[Cysteine biosynthesis, serine => cysteine (module M00021, complete in this genome)]
1. L-Serine <=> O-Acetyl-L-serine. L-Serine + Acetyl-CoA <=> O-Acetyl-L-serine + CoA (R00586, EC 2.3.1.30). Catalysed by serine O-acetyltransferase: cysE (VV1_1276).
2. O-Acetyl-L-serine + Hydrogen sulfide <=> L-Cysteine. O-Acetyl-L-serine + Hydrogen sulfide <=> L-Cysteine + Acetate (R00897, EC 2.5.1.47). Catalysed by cysteine synthase: cysK (VV1_0209), VV1_3153.

[Glutathione biosynthesis, glutamate => glutathione (module M00118, complete in this genome)]
1. L-Glutamate <=> gamma-L-Glutamyl-L-cysteine. ATP + L-Glutamate + L-Cysteine <=> ADP + Orthophosphate + gamma-L-Glutamyl-L-cysteine (R00894, EC 6.3.2.2). Catalysed by glutamate---cysteine ligase: gshA (VV1_1606).
2. gamma-L-Glutamyl-L-cysteine <=> Glutathione. ATP + gamma-L-Glutamyl-L-cysteine + Glycine <=> ADP + Orthophosphate + Glutathione (R00497, EC 6.3.2.3). Catalysed by glutathione synthase: gshB (VV1_1530), VV2_1204.

[Phosphate acetyltransferase-acetate kinase pathway, acetyl-CoA => acetate (module M00579, complete in this genome)]
1. Acetyl-CoA <=> Acetyl phosphate. Acetyl-CoA + Orthophosphate <=> CoA + Acetyl phosphate (R00230, EC 2.3.1.8). Catalysed by phosphate acetyltransferase: pta (VV1_2220).
2. Acetyl phosphate <=> Acetate. ATP + Acetate <=> ADP + Acetyl phosphate (R00315, EC 2.7.2.1). Catalysed by acetate kinase: ackA (VV1_2221), ackA (VV2_0148).

[Glycogen degradation, glycogen => glucose-6P (module M00855, complete in this genome)]
1. Starch <=> D-Glucose 1-phosphate. Starch + Orthophosphate <=> Amylose + D-Glucose 1-phosphate (R02111, EC 2.4.1.1). Catalysed by glycogen phosphorylase: VV2_1250; 4-alpha-glucanotransferase: malQ (VV2_1251); pullulanase: VV2_1233.
2. D-Glucose 1-phosphate <=> D-Glucose 6-phosphate (R08639, EC 5.4.2.2). Catalysed by phosphoglucomutase: pgm (VV1_0169).

[Proline degradation, proline => glutamate (module M00970, complete in this genome)]
1. L-Proline <=> (S)-1-Pyrroline-5-carboxylate. L-Proline + Quinone <=> (S)-1-Pyrroline-5-carboxylate + Hydroquinone (R01253, EC 1.5.5.2). Catalysed by RHH-type transcriptional regulator, proline utilization regulon repressor / proline dehydrogenase / delta 1-pyrroline-5-carboxylate dehydrogenase: VV2_1118.
2. (S)-1-Pyrroline-5-carboxylate <=> L-Glutamate 5-semialdehyde. L-Glutamate 5-semialdehyde <=> (S)-1-Pyrroline-5-carboxylate + H2O (R03314). Non-enzymatic.
3. L-Glutamate 5-semialdehyde <=> L-Glutamate. L-Glutamate 5-semialdehyde + NADP+ + H2O <=> L-Glutamate + NADPH + H+ (R13148, EC 1.2.1.88). Catalysed by RHH-type transcriptional regulator, proline utilization regulon repressor / proline dehydrogenase / delta 1-pyrroline-5-carboxylate dehydrogenase: VV2_1118.

[UDP-ManNAcA biosynthesis, UDP-GlcNAc => UDP-ManNAcA (module M01014, complete in this genome)]
1. UDP-N-acetyl-alpha-D-glucosamine <=> UDP-N-acetyl-D-mannosamine (R00420, EC 5.1.3.14). Catalysed by UDP-N-acetylglucosamine 2-epimerase (non-hydrolysing): VV1_0780.
2. UDP-N-acetyl-D-mannosamine <=> UDP-N-acetyl-D-mannosaminouronate. UDP-N-acetyl-D-mannosamine + 2 NAD+ + H2O <=> UDP-N-acetyl-D-mannosaminouronate + 2 NADH + 2 H+ (R03317, EC 1.1.1.336). Catalysed by UDP-N-acetyl-D-mannosaminuronic acid dehydrogenase: VV1_0779.

[Reductive pentose phosphate cycle (Calvin cycle) (module M00165, partly present)]
1. CO2 + D-Ribulose 1,5-bisphosphate <=> 3-Phospho-D-glycerate. Reaction R00024. No gene is listed for this step.
2. 3-Phospho-D-glycerate <=> 3-Phospho-D-glyceroyl phosphate. Reaction R01512 (VV1_1540), as in step 4 of module M00003.
3. 3-Phospho-D-glyceroyl phosphate <=> D-Glyceraldehyde 3-phosphate. Reaction R01061 (gap), as in step 5 of module M00003.
4. D-Glyceraldehyde 3-phosphate <=> Glycerone phosphate. Reaction R01015 (tpiA), as in step 6 of module M00003.
5. D-Glyceraldehyde 3-phosphate + Glycerone phosphate <=> D-Fructose 1,6-bisphosphate. Reaction R01068 (fbaA), as in step 7 of module M00003.
6. D-Fructose 1,6-bisphosphate <=> D-Fructose 6-phosphate. Reaction R00762 (glpX, VV1_0707), as in step 8 of module M00003.
7. D-Fructose 6-phosphate + D-Glyceraldehyde 3-phosphate <=> D-Erythrose 4-phosphate + D-Xylulose 5-phosphate. Reaction R01067 (tkt), as in step 8 of module M00004.
8. D-Erythrose 4-phosphate + Glycerone phosphate <=> Sedoheptulose 1,7-bisphosphate. Sedoheptulose 1,7-bisphosphate <=> Glycerone phosphate + D-Erythrose 4-phosphate (R01829, EC 4.1.2.13). Catalysed by fructose-bisphosphate aldolase, class II: fbaA.
9. From the product of step 7: D-Erythrose 4-phosphate + D-Fructose 6-phosphate <=> Sedoheptulose 7-phosphate + D-Glyceraldehyde 3-phosphate. Reaction R08575 (tal), as in step 7 of module M00004.
10. From the product of step 8: Sedoheptulose 1,7-bisphosphate <=> Sedoheptulose 7-phosphate. Reaction R01845. No gene is listed for this step.
11. Sedoheptulose 7-phosphate + D-Glyceraldehyde 3-phosphate <=> D-Ribose 5-phosphate + D-Xylulose 5-phosphate. Reaction R01641 (tkt), as in step 6 of module M00004.
12. D-Ribose 5-phosphate <=> D-Ribulose 5-phosphate. Reaction R01056 (rpiA), as in step 5 of module M00004.
13. From the product of step 11: D-Xylulose 5-phosphate <=> D-Ribulose 5-phosphate. Reaction R01529 (rpe), as in step 4 of module M00004.
14. D-Ribulose 5-phosphate <=> D-Ribulose 1,5-bisphosphate. ATP + D-Ribulose 5-phosphate <=> ADP + D-Ribulose 1,5-bisphosphate (R01523, EC 2.7.1.19). Catalysed by phosphoribulokinase: VV1_1319.

[Leucine degradation, leucine => acetoacetate + acetyl-CoA (module M00036, partly present)]
1. L-Leucine <=> 4-Methyl-2-oxopentanoate. L-Leucine + 2-Oxoglutarate <=> 4-Methyl-2-oxopentanoate + L-Glutamate (R01090, EC 2.6.1.42). Catalysed by branched-chain amino acid aminotransferase: ilvE.
2. 4-Methyl-2-oxopentanoate + Enzyme N6-(lipoyl)lysine => [Dihydrolipoyllysine-residue (2-methylpropanoyl)transferase] S-(3-methylbutanoyl)dihydrolipoyllysine. 4-Methyl-2-oxopentanoate + Thiamin diphosphate <=> 3-Methyl-1-hydroxybutyl-ThPP + CO2 (R07601, EC 1.2.4.4). Catalysed by 2-oxoisovalerate dehydrogenase E1 component subunit alpha: pdhA (VV2_0469); 2-oxoisovalerate dehydrogenase E1 component subunit beta: VV2_0470. Then: 3-Methyl-1-hydroxybutyl-ThPP + Enzyme N6-(lipoyl)lysine <=> [Dihydrolipoyllysine-residue (2-methylpropanoyl)transferase] S-(3-methylbutanoyl)dihydrolipoyllysine + Thiamin diphosphate (R07602, EC 1.2.4.4). Catalysed by 2-oxoisovalerate dehydrogenase E1 component subunit alpha: pdhA; 2-oxoisovalerate dehydrogenase E1 component subunit beta: VV2_0470.
3. [Dihydrolipoyllysine-residue (2-methylpropanoyl)transferase] S-(3-methylbutanoyl)dihydrolipoyllysine <=> 3-Methylbutanoyl-CoA + Enzyme N6-(dihydrolipoyl)lysine. 3-Methylbutanoyl-CoA + Enzyme N6-(dihydrolipoyl)lysine <=> CoA + [Dihydrolipoyllysine-residue (2-methylpropanoyl)transferase] S-(3-methylbutanoyl)dihydrolipoyllysine (R04097, EC 2.3.1.168). Catalysed by 2-oxoisovalerate dehydrogenase E2 component (dihydrolipoyl transacylase): VV2_0471.
4. Enzyme N6-(dihydrolipoyl)lysine <=> Enzyme N6-(lipoyl)lysine. Reaction R07618 (lpdA), as in step 6 of module M00009.
5. From the product of step 3: 3-Methylbutanoyl-CoA <=> 3-Methylcrotonyl-CoA. 3-Methylbutanoyl-CoA + FAD <=> 3-Methylcrotonyl-CoA + FADH2 (R04095, EC 1.3.8.4). Catalysed by isovaleryl-CoA dehydrogenase: VV2_0496.
6. 3-Methylcrotonyl-CoA <=> 3-Methylglutaconyl-CoA. ATP + 3-Methylcrotonyl-CoA + HCO3- <=> ADP + Orthophosphate + 3-Methylglutaconyl-CoA (R04138, EC 6.4.1.4). Catalysed by 3-methylcrotonyl-CoA carboxylase beta subunit: VV2_0497.
7. 3-Methylglutaconyl-CoA <=> (S)-3-Hydroxy-3-methylglutaryl-CoA. (S)-3-Hydroxy-3-methylglutaryl-CoA <=> 3-Methylglutaconyl-CoA + H2O (R02085, EC 4.2.1.18). Catalysed by methylglutaconyl-CoA hydratase: VV2_0498.
8. (S)-3-Hydroxy-3-methylglutaryl-CoA <=> Acetoacetate. (S)-3-Hydroxy-3-methylglutaryl-CoA <=> Acetyl-CoA + Acetoacetate (R01360, EC 4.1.3.4). Catalysed by hydroxymethylglutaryl-CoA lyase: VV2_0499.

[Glycolysis (Embden-Meyerhof pathway), glucose => pyruvate (module M00001, partly present)]
1. alpha-D-Glucose <=> alpha-D-Glucose 6-phosphate. Reaction R01786 or R02189 or R09085. No gene is listed for this step.
2. alpha-D-Glucose 6-phosphate <=> D-Fructose 6-phosphate. Reaction R13199 (VV1_1396), as in step 9 of module M00004.
3. D-Fructose 6-phosphate <=> D-Fructose 1,6-bisphosphate. ATP + D-Fructose 6-phosphate <=> ADP + D-Fructose 1,6-bisphosphate (R00756, EC 2.7.1.11). Catalysed by 6-phosphofructokinase 1: pfkA (VV1_1257).
4. D-Fructose 1,6-bisphosphate <=> Glycerone phosphate + D-Glyceraldehyde 3-phosphate. Reaction R01068 (fbaA), as in step 7 of module M00003.
5. Glycerone phosphate <=> D-Glyceraldehyde 3-phosphate. Reaction R01015 (tpiA), as in step 6 of module M00003.
6. D-Glyceraldehyde 3-phosphate <=> 3-Phospho-D-glyceroyl phosphate. Reaction R01061 (gap), as in step 5 of module M00003.
7. 3-Phospho-D-glyceroyl phosphate <=> 3-Phospho-D-glycerate. Reaction R01512 (VV1_1540), as in step 4 of module M00003.
8. 3-Phospho-D-glycerate <=> 2-Phospho-D-glycerate. Reaction R01518 (gpmI), as in step 3 of module M00003.
9. 2-Phospho-D-glycerate <=> Phosphoenolpyruvate. Reaction R00658 (eno), as in step 2 of module M00003.
10. Phosphoenolpyruvate <=> Pyruvate. ATP + Pyruvate <=> ADP + Phosphoenolpyruvate (R00200, EC 2.7.1.40). Catalysed by pyruvate kinase: pyk (VV1_0644), pyk (VV1_2992), pyk (VV2_0206).

[Reductive citrate cycle (Arnon-Buchanan cycle) (module M00173, partly present)]
1. Acetyl-CoA <=> Pyruvate. Reaction R01196 or R10866. No gene is listed for this step.
2. Pyruvate <=> Phosphoenolpyruvate. ATP + Pyruvate + H2O <=> AMP + Phosphoenolpyruvate + Orthophosphate (R00199, EC 2.7.9.2). Catalysed by pyruvate, water dikinase: ppsA (VV2_0005).
3. Phosphoenolpyruvate <=> Oxaloacetate. Orthophosphate + Oxaloacetate <=> H2O + Phosphoenolpyruvate + CO2 (R00345, EC 4.1.1.31). Catalysed by phosphoenolpyruvate carboxylase: VV1_1369.
4. Oxaloacetate <=> (S)-Malate. Reaction R00342 (mdh), as in step 10 of module M00009.
5. (S)-Malate <=> Fumarate. Reaction R01082 (VV1_2266), as in step 9 of module M00009.
6. Fumarate <=> Succinate. Reaction R02164 (sdhA, VV1_0158, sdhC, sdhD, frdA, VV1_1268, VV1_1267, VV1_1266), as in step 8 of module M00009.
7. Succinate <=> Succinyl-CoA. Reaction R00405 (VV1_0154, VV1_0155), as in step 7 of module M00009.
8. Succinyl-CoA <=> 2-Oxoglutarate. Reaction R01197. No gene is listed for this step.
9. 2-Oxoglutarate <=> Isocitrate. Reaction R00267 (VV1_2118), as in step 3 of module M00009.
10. Isocitrate <=> cis-Aconitate. Reaction R01900 (acnB), as in step 2 of module M00009.
11. cis-Aconitate <=> Citrate. Reaction R01325 (acnB), as in step 2 of module M00009.
12. Citrate <=> (3S)-Citryl-CoA. Reaction R01322. No gene is listed for this step.
13. (3S)-Citryl-CoA <=> Oxaloacetate + Acetyl-CoA. Reaction R00354. No gene is listed for this step.

[C5 isoprenoid biosynthesis, non-mevalonate pathway (module M00096, partly present)]
1. D-Glyceraldehyde 3-phosphate + Pyruvate <=> 1-Deoxy-D-xylulose 5-phosphate. Pyruvate + D-Glyceraldehyde 3-phosphate <=> 1-Deoxy-D-xylulose 5-phosphate + CO2 (R05636, EC 2.2.1.7). Catalysed by 1-deoxy-D-xylulose-5-phosphate synthase: dxs (VV1_0315).
2. 1-Deoxy-D-xylulose 5-phosphate <=> 2-C-Methyl-D-erythritol 4-phosphate. 2-C-Methyl-D-erythritol 4-phosphate + NADP+ <=> 1-Deoxy-D-xylulose 5-phosphate + NADPH + H+ (R05688, EC 1.1.1.267). Catalysed by 1-deoxy-D-xylulose-5-phosphate reductoisomerase: dxr (VV1_1866).
3. 2-C-Methyl-D-erythritol 4-phosphate <=> 4-(Cytidine 5'-diphospho)-2-C-methyl-D-erythritol. 2-C-Methyl-D-erythritol 4-phosphate + CTP <=> 4-(Cytidine 5'-diphospho)-2-C-methyl-D-erythritol + Diphosphate (R05633, EC 2.7.7.60). Catalysed by 2-C-methyl-D-erythritol 4-phosphate cytidylyltransferase: ispD (VV1_1582).
4. 4-(Cytidine 5'-diphospho)-2-C-methyl-D-erythritol <=> 2-Phospho-4-(cytidine 5'-diphospho)-2-C-methyl-D-erythritol. 4-(Cytidine 5'-diphospho)-2-C-methyl-D-erythritol + ATP <=> 2-Phospho-4-(cytidine 5'-diphospho)-2-C-methyl-D-erythritol + ADP (R05634, EC 2.7.1.148). Catalysed by 4-diphosphocytidyl-2-C-methyl-D-erythritol kinase: ispE (VV1_0256).
5. 2-Phospho-4-(cytidine 5'-diphospho)-2-C-methyl-D-erythritol <=> 2-C-Methyl-D-erythritol 2,4-cyclodiphosphate. 2-Phospho-4-(cytidine 5'-diphospho)-2-C-methyl-D-erythritol <=> 2-C-Methyl-D-erythritol 2,4-cyclodiphosphate + CMP (R05637, EC 4.6.1.12). Catalysed by 2-C-methyl-D-erythritol 2,4-cyclodiphosphate synthase: ispF (VV1_1583).
6. 2-C-Methyl-D-erythritol 2,4-cyclodiphosphate <=> 1-Hydroxy-2-methyl-2-butenyl 4-diphosphate. 2-C-Methyl-D-erythritol 2,4-cyclodiphosphate + 2 Reduced ferredoxin <=> 1-Hydroxy-2-methyl-2-butenyl 4-diphosphate + H2O + 2 Oxidized ferredoxin (R08689, EC 1.17.7.1). Catalysed by (E)-4-hydroxy-3-methylbut-2-enyl-diphosphate synthase: ispG (VV1_0427). Alternatively: 1-Hydroxy-2-methyl-2-butenyl 4-diphosphate + H2O + Oxidized flavodoxin <=> 2-C-Methyl-D-erythritol 2,4-cyclodiphosphate + Reduced flavodoxin (R10859, EC 1.17.7.3). Catalysed by (E)-4-hydroxy-3-methylbut-2-enyl-diphosphate synthase: ispG.
7. 1-Hydroxy-2-methyl-2-butenyl 4-diphosphate <=> Isopentenyl diphosphate. 1-Hydroxy-2-methyl-2-butenyl 4-diphosphate + 2 Reduced ferredoxin + 2 H+ <=> Isopentenyl diphosphate + 2 Oxidized ferredoxin + H2O (R05884, EC 1.17.7.4). Catalysed by 4-hydroxy-3-methylbut-2-en-1-yl diphosphate reductase: ispH (VV1_0504).
8. Isopentenyl diphosphate <=> Dimethylallyl diphosphate. Reaction R01123. No gene is listed for this step.

[Pimeloyl-ACP biosynthesis, BioC-BioH pathway, malonyl-ACP => pimeloyl-ACP (module M00572, partly present)]
1. Malonyl-[acyl-carrier protein] <=> Malonyl-[acp] methyl ester. S-Adenosyl-L-methionine + Malonyl-[acyl-carrier protein] <=> S-Adenosyl-L-homocysteine + Malonyl-[acp] methyl ester (R09543, EC 2.1.1.197). Catalysed by malonyl-CoA O-methyltransferase: VV1_2941.
2. Malonyl-[acp] methyl ester <=> 3-Ketoglutaryl-[acp] methyl ester. Malonyl-[acp] methyl ester + Malonyl-[acyl-carrier protein] <=> 3-Ketoglutaryl-[acp] methyl ester + CO2 + Acyl-carrier protein (R10115, EC 2.3.1.179, 2.3.1.41). Catalysed by 3-oxoacyl-[acyl-carrier-protein] synthase I: VV1_0058, VV1_1986; 3-oxoacyl-[acyl-carrier-protein] synthase II: VV1_0061.
